One subsystem of AGORA2 Myroides odoratimimus CCUG 12901, a genome-scale metabolic model of Myroides odoratimimus CCUG 12901, version 2.01: 8 reactions and 7 genes.
Reactions are grouped by the subsystem they have in other AGORA2 strains.

1. Cytosine Deaminase, EC 3.5.4.1
   cytosine + Water + proton → Ammonium + uracil  (cytoplasm)
   Genes: HMPREF9714_RS11900

2. Cytidine Deaminase, EC 3.5.4.5
   Cytidine + Water + proton → Ammonium + Uridine  (cytoplasm)
   Genes: HMPREF9714_RS14905 or HMPREF9714_RS08015

3. DCMP Deaminase, EC 3.5.4.12
   dCMP + Water + proton ⇌ dUMP + Ammonium  (cytoplasm)
   Genes: HMPREF9714_RS01545

4. 5-Nucleotidase (dUMP), EC 3.1.3.5, 3.1.3.89
   dUMP + Water → Deoxyuridine + hydrogenphosphate  (cytoplasm)
   Genes: HMPREF9714_RS02430

5. Deoxycytidine Deaminase, EC 3.5.4.5
   Deoxycytidine + Water + proton → Deoxyuridine + Ammonium  (cytoplasm)
   Genes: HMPREF9714_RS08015 or HMPREF9714_RS14905

6. DUTP Diphosphatase, EC 3.6.1.-, 3.6.1.23, 3.6.1.9
   dUTP + Water → dUMP + proton + Diphosphate  (cytoplasm)
   Genes: HMPREF9714_RS00090

7. 5-Methylcytosine aminohydrolase, EC 3.5.4.1
   5-Methylcytosine + Water + proton → Ammonium + Thymine  (cytoplasm)
   Genes: HMPREF9714_RS11900

8. P1,P4-Bis(5-nucleosyl)-tetraphosphate nucleotidohydrolase, EC 3.6.1.17
   Water + P1,P4-Bis(5-uridyl) tetraphosphate; UppppU ⇌ 2 proton + UMP + UTP  (cytoplasm)
   Genes: HMPREF9714_RS04360

Subsystem: Pyrimidine catabolism